acrylate degradation in an organism or community that the file does not name
Subsystem of B_producta (DriesClose/Validation-PaRMMoSaHN), a genome-scale metabolic model of an organism or community that the file does not name. It holds 10 reactions and 4 genes.

reaction | equation | compartment | EC | gene rule | PMID
rxn02181_c0: 3-Hydroxypropionyl-CoA hydro-lyase | 3-Hydroxypropanoyl-CoA <-> H2O + Acrylyl-CoA | cytosol | 4.2.1.116 | OCPOBL_18980 | -
rxn02260_c0: rxn02260 | H2O + 3-Hydroxypropanoyl-CoA -> 2 H+ + CoA + Hydracrylic acid | cytosol | 3.1.2.4 | OCPOBL_18980 | -
rxn01174_c0: 3-hydroxypropanoate:NAD+ oxidoreductase | NAD + Hydracrylic acid <-> H+ + NADH + 3-Oxopropanoate | cytosol | 1.1.1.59 | OCPOBL_06500 or OCPOBL_14770 | -
rxn00501_c0: 3-Oxopropanoate:NAD+ oxidoreductase (decarboxylating, CoA-acetylating) | NAD + CoA + 3-Oxopropanoate -> CO2 + NADH + Acetyl-CoA | cytosol | 1.2.1.18 | OCPOBL_13455 | -
rxn00502_c0: 3-Oxopropanoate:NADP+ oxidoreductase (decarboxylating, CoA-acetylating) | NADP + CoA + 3-Oxopropanoate -> CO2 + NADPH + Acetyl-CoA | cytosol | 1.2.1.18 | OCPOBL_13455 | -
rxn00532_c0: 3-oxopropanoate:NADP+ oxidoreductase (CoA-malonylating) | NADP + CoA + 3-Oxopropanoate <-> H+ + NADPH + Malonyl-CoA | cytosol | 1.2.1.18 | OCPOBL_13455 | -
rxn02261_c0: rxn02261 | H2O + 3-Hydroxypropanoyl-CoA -> 2 H+ + CoA + Hydracrylic acid | cytosol | 3.1.2.4 | OCPOBL_18980 | -
rxn02406_c0: 3-Hydroxy-2-methylpropanoyl-CoA hydrolase | H2O + 3-Hydroxyisobutyryl-CoA -> 2 H+ + CoA + 3-Hydroxyisobutyrate | cytosol | 3.1.2.4 | OCPOBL_18980 | -
rxn03433_c0: (S)-3-Hydroxyisobutyryl-CoA hydrolase | H2O + (S)-3-Hydroxyisobutyryl-CoA -> H+ + CoA + 3-Hydroxyisobutyrate | cytosol | 3.1.2.4 | OCPOBL_18980 | -
rxn15401_c0: 3-Hydroxy-2-methylpropanoyl-CoA hydrolase | H2O + 3-Hydroxyisobutyryl-CoA -> 2 H+ + CoA + (2R)-3-hydroxy-2-methylpropanoate | cytosol | 3.1.2.4 | OCPOBL_18980 | -

Genes: OCPOBL_13455, OCPOBL_06500, OCPOBL_14770, OCPOBL_18980